Pathway: Metabolic pathways - Shewanella sp. MR-7 (part 8 of 8)
KEGG pathway shm01100
Organism: Shewanella sp. MR-7 (Prokaryotes > Bacteria > other Gammaproteobacteria > Shewanella)
The steps and any description are KEGG's general ones. This genome's genes are matched to them by orthology.
Only part of this genome's gene assignments is listed here.

[Further reactions]
  Glutathione <=> Cys-Gly. Glutathione + H2O <=> Cys-Gly + L-Glutamate (R00494, EC 3.4.19.13). Catalysed by gamma-glutamyltranspeptidase / glutathione hydrolase: Shewmr7_0609, Shewmr7_2369.
  Cys-Gly <=> Glycine + L-Cysteine. Cys-Gly + H2O <=> L-Cysteine + Glycine (R00899, EC 3.4.11.1, 3.4.11.2, 3.4.11.23). Catalysed by leucyl aminopeptidase: Shewmr7_0987, Shewmr7_2909, Shewmr7_3221; aminopeptidase N: Shewmr7_0932, Shewmr7_1749; PepB aminopeptidase: Shewmr7_3290.
  Glutathione <=> (5-L-Glutamyl)-L-amino acid. Glutathione + L-Amino acid <=> Cys-Gly + (5-L-Glutamyl)-L-amino acid (R01262, EC 2.3.2.2). Catalysed by gamma-glutamyltranspeptidase / glutathione hydrolase: Shewmr7_0609, Shewmr7_2369.
  Glutathione <=> R-S-Glutathione. RX + Glutathione <=> Halide + R-S-Glutathione (R03522, EC 2.5.1.18). Catalysed by glutathione S-transferase: Shewmr7_0005, Shewmr7_0604, Shewmr7_0783, Shewmr7_1837, Shewmr7_3933.
  R-S-Glutathione <=> R-S-Cysteinylglycine. R-S-Glutathione + H2O <=> R-S-Cysteinylglycine + L-Glutamate (R03916, EC 2.3.2.2). Catalysed by gamma-glutamyltranspeptidase / glutathione hydrolase: Shewmr7_0609, Shewmr7_2369.
  R-S-Cysteinylglycine <=> S-Substituted L-cysteine. R-S-Cysteinylglycine + H2O <=> S-Substituted L-cysteine + Glycine (R04951, EC 3.4.11.1, 3.4.11.2, 3.4.11.23). Catalysed by leucyl aminopeptidase: Shewmr7_0987, Shewmr7_2909, Shewmr7_3221; aminopeptidase N: Shewmr7_0932, Shewmr7_1749; PepB aminopeptidase: Shewmr7_3290.
  Glutathione disulfide <=> Glutathione. 2 Glutathione + NADP+ <=> Glutathione disulfide + NADPH + H+ (R00115, EC 1.8.1.7). Catalysed by glutathione reductase (NADPH): Shewmr7_3938.
  Glutathione disulfide <=> Glutathione. Hydrogen peroxide + 2 Glutathione <=> Glutathione disulfide + 2 H2O (R00274, EC 1.11.1.9). Catalysed by glutathione peroxidase: Shewmr7_1267, Shewmr7_2773.
  Glutathione disulfide <=> Glutathione. 2 Glutathione + ROOH <=> Glutathione disulfide + H2O + ROH (R12578, EC 1.11.1.27). Catalysed by glutaredoxin/glutathione-dependent peroxiredoxin: Shewmr7_3905.
  Nitroalkane <=> Nitrite. Ethylnitronate + Oxygen + Reduced FMN <=> Acetaldehyde + Nitrite + FMN + H2O (R00025, EC 1.13.12.16). Catalysed by nitronate monooxygenase: Shewmr7_3554.
  Peptide <=> L-Proline. Peptide + H2O <=> L-Proline + Peptide (R00135, EC 3.4.11.5). Catalysed by proline iminopeptidase: Shewmr7_3707.
  4-Hydroxy-2-oxoglutarate <=> Glyoxylate. 4-Hydroxy-2-oxoglutarate <=> Pyruvate + Glyoxylate (R00470, EC 4.1.3.42). Catalysed by 2-dehydro-3-deoxyphosphogluconate aldolase / (4S)-4-hydroxy-2-oxoglutarate aldolase: Shewmr7_1932.
  L-Asparagine <=> L-Aspartate. L-Asparagine + H2O <=> L-Aspartate + Ammonia (R00485, EC 3.5.1.1). Catalysed by L-asparaginase: Shewmr7_2070; L-asparaginase / beta-aspartyl-peptidase: Shewmr7_2140.
  L-Asparagine <=> L-Aspartate. ATP + L-Aspartate + L-Glutamine + H2O <=> AMP + Diphosphate + L-Asparagine + L-Glutamate (R00578, EC 6.3.5.4). Catalysed by asparagine synthase (glutamine-hydrolysing): Shewmr7_2456.
  ITP <=> IDP. ITP + H2O <=> IDP + Orthophosphate (R00719, EC 3.6.1.73). Catalysed by inosine/xanthosine triphosphatase: Shewmr7_3264.
  ITP <=> IMP. ITP + H2O <=> IMP + Diphosphate (R00720, EC 3.6.1.66). Catalysed by XTP/dITP diphosphohydrolase: Shewmr7_1259; nucleoside triphosphate diphosphatase: Shewmr7_1184.
  ITP <=> IDP. ATP + IDP <=> ADP + ITP (R00722, EC 2.7.4.6). Catalysed by nucleoside-diphosphate kinase: Shewmr7_1827.
  Ethanol <=> Acetaldehyde. Ethanol + NAD+ <=> Acetaldehyde + NADH + H+ (R00754, EC 1.1.1.1). Catalysed by S-(hydroxymethyl)glutathione dehydrogenase / alcohol dehydrogenase: Shewmr7_2191; acetaldehyde dehydrogenase / alcohol dehydrogenase: Shewmr7_1758; alcohol dehydrogenase: Shewmr7_2840.
  D-Ribose <=> D-Ribose 5-phosphate. ATP + D-Ribose <=> ADP + D-Ribose 5-phosphate (R01051, EC 2.7.1.15). Catalysed by ribokinase: Shewmr7_0646.
  ADP-ribose <=> D-Ribose 5-phosphate. ADP-ribose + H2O <=> AMP + D-Ribose 5-phosphate (R01054, EC 3.6.1.13, 3.6.1.-). Catalysed by ADP-ribose diphosphatase: Shewmr7_0754; ADP compounds hydrolase: Shewmr7_0164.
  Butanal <=> Butanoyl-CoA. Butanal + CoA + NAD+ <=> Butanoyl-CoA + NADH + H+ (R01172, EC 1.2.1.10). Catalysed by acetaldehyde dehydrogenase / alcohol dehydrogenase: Shewmr7_1758.
  O-Acetyl-L-homoserine <=> L-Homocysteine. O-Acetyl-L-homoserine + Hydrogen sulfide <=> L-Homocysteine + Acetate (R01287, EC 2.5.1.49). Catalysed by O-acetylhomoserine (thiol)-lyase: Shewmr7_0966.
  5-Methylcytosine <=> Thymine. 5-Methylcytosine + H2O <=> Thymine + Ammonia (R01411, EC 3.5.4.1). Catalysed by cytosine/creatinine deaminase: Shewmr7_2881.
  D-Xylose <=> D-Xylonolactone. D-Xylose + NAD+ <=> D-Xylonolactone + NADH + H+ (R01429, EC 1.1.1.175). Catalysed by D-xylose 1-dehydrogenase: Shewmr7_1990.
  Cob(I)alamin <=> Cobamide coenzyme. ATP + Cob(I)alamin <=> Triphosphate + Cobamide coenzyme (R01492, EC 2.5.1.17). Catalysed by cob(I)alamin adenosyltransferase: Shewmr7_3176.
  Deoxycytidine <=> dCMP. dCMP + H2O <=> Deoxycytidine + Orthophosphate (R01664, EC 3.1.3.5, 3.1.3.89). Catalysed by 5'-nucleotidase: Shewmr7_1294; 5'-nucleotidase: Shewmr7_2454; 5'/3'-nucleotidase: Shewmr7_1191; 5'-deoxynucleotidase: Shewmr7_1934; 5'-nucleotidase / UDP-sugar diphosphatase: Shewmr7_2336.
  Pyridoxal <=> Pyridoxamine. Pyridoxamine + H2O + Oxygen <=> Pyridoxal + Ammonia + Hydrogen peroxide (R01710, EC 1.4.3.5). Catalysed by pyridoxamine 5'-phosphate oxidase: Shewmr7_1634.
  Pyridoxal <=> Pyridoxine. Pyridoxine + Oxygen <=> Pyridoxal + Hydrogen peroxide (R01711, EC 1.4.3.5). Catalysed by pyridoxamine 5'-phosphate oxidase: Shewmr7_1634.
  (R)-S-Lactoylglutathione <=> (R)-Lactate. (R)-S-Lactoylglutathione + H2O <=> Glutathione + (R)-Lactate (R01736, EC 3.1.2.6). Catalysed by hydroxyacylglutathione hydrolase: Shewmr7_1500, Shewmr7_2238.
  O-Acetyl-L-homoserine <=> L-Homoserine. Acetyl-CoA + L-Homoserine <=> CoA + O-Acetyl-L-homoserine (R01776, EC 2.3.1.31). Catalysed by homoserine O-succinyltransferase/O-acetyltransferase: Shewmr7_2665.
  D-Glucosamine <=> D-Glucosamine 6-phosphate. ATP + D-Glucosamine <=> ADP + D-Glucosamine 6-phosphate (R01961, EC 2.7.1.8). Catalysed by glucosamine kinase: Shewmr7_3017.
  O-Acetyl-L-homoserine <=> L-Homocysteine. O-Acetyl-L-homoserine + Thiosulfate + Thioredoxin + H+ <=> L-Homocysteine + Sulfite + Thioredoxin disulfide + Acetate (R02026). Catalysed by cystathionine gamma-synthase: Shewmr7_0512; O-acetylhomoserine (thiol)-lyase: Shewmr7_0966.
  Mannitol <=> D-Mannitol 1-phosphate. D-Mannitol 1-phosphate + H2O <=> Mannitol + Orthophosphate (R02167, EC 3.1.3.22). Catalysed by mannitol-1-/sugar-/sorbitol-6-/2-deoxyglucose-6-phosphatase: Shewmr7_3593.
  Arachidonate <=> Phosphatidylcholine. Phosphatidylcholine + H2O <=> 1-Acyl-sn-glycero-3-phosphocholine + Arachidonate (R01317, EC 3.1.1.4). Catalysed by phospholipase A1/A2: Shewmr7_0898.
  Nicotinamide-beta-riboside <=> Nicotinamide. Nicotinamide-beta-riboside + Orthophosphate <=> Nicotinamide + alpha-D-Ribose 1-phosphate (R02294, EC 2.4.2.1). Catalysed by purine-nucleoside phosphorylase: Shewmr7_1105.
  Nicotinamide-beta-riboside <=> Nicotinamide D-ribonucleotide. Nicotinamide D-ribonucleotide + H2O <=> Nicotinamide-beta-riboside + Orthophosphate (R02323, EC 3.1.3.5). Catalysed by 5'-nucleotidase: Shewmr7_1294; 5'-nucleotidase: Shewmr7_2454; 5'/3'-nucleotidase: Shewmr7_1191; 5'-nucleotidase / UDP-sugar diphosphatase: Shewmr7_2336.
  Nicotinamide D-ribonucleotide <=> NAD+. NAD+ + H2O <=> AMP + Nicotinamide D-ribonucleotide (R00103, EC 3.6.1.9). Catalysed by nucleoside triphosphate diphosphatase: Shewmr7_1184.
  Nicotinamide D-ribonucleotide <=> NAD+. ATP + Nicotinamide D-ribonucleotide <=> Diphosphate + NAD+ (R00137, EC 2.7.7.18). Catalysed by nicotinate-nucleotide adenylyltransferase: Shewmr7_1059.
  Nicotinamide D-ribonucleotide <=> Nicotinate D-ribonucleotide. Nicotinamide D-ribonucleotide + H2O <=> Nicotinate D-ribonucleotide + Ammonia (R02322, EC 3.5.1.42). Catalysed by nicotinamide-nucleotide amidase: Shewmr7_0233.
  Deoxycytidine <=> Deoxyuridine. Deoxycytidine + H2O <=> Deoxyuridine + Ammonia (R02485, EC 3.5.4.5). Catalysed by cytidine deaminase: Shewmr7_2481.
  Deoxyuridine <=> dUMP. ATP + Deoxyuridine <=> ADP + dUMP (R02099, EC 2.7.1.21). Catalysed by thymidine kinase: Shewmr7_1422.
  Deoxyuridine <=> dUMP. dUMP + H2O <=> Deoxyuridine + Orthophosphate (R02102, EC 3.1.3.5, 3.1.3.89). Catalysed by 5'-nucleotidase: Shewmr7_1294; 5'-nucleotidase: Shewmr7_2454; 5'/3'-nucleotidase: Shewmr7_1191; 5'-deoxynucleotidase: Shewmr7_1934; 5'-nucleotidase / UDP-sugar diphosphatase: Shewmr7_2336.
  Deoxyuridine <=> Uracil. Deoxyuridine + Orthophosphate <=> Uracil + 2-Deoxy-D-ribose 1-phosphate (R02484, EC 2.4.2.3, 2.4.2.4, 2.4.2.1). Catalysed by uridine phosphorylase: Shewmr7_0447; thymidine phosphorylase: Shewmr7_1103; purine-nucleoside phosphorylase: Shewmr7_1105.
  (R)-S-Lactoylglutathione <=> Methylglyoxal. (R)-S-Lactoylglutathione <=> Glutathione + Methylglyoxal (R02530, EC 4.4.1.5). Catalysed by lactoylglutathione lyase: Shewmr7_1867.
  beta-D-Fructose 6-phosphate <=> alpha-D-Glucose 6-phosphate. alpha-D-Glucose 6-phosphate <=> beta-D-Fructose 6-phosphate (R02740, EC 5.3.1.9). Catalysed by glucose-6-phosphate isomerase: Shewmr7_3050.
  2-Deoxy-D-ribose 1-phosphate <=> 2-Deoxy-D-ribose 5-phosphate (R02749, EC 5.4.2.7). Catalysed by phosphopentomutase: Shewmr7_1104.
  2-Deoxy-D-ribose 5-phosphate <=> D-Glyceraldehyde 3-phosphate. 2-Deoxy-D-ribose 5-phosphate <=> D-Glyceraldehyde 3-phosphate + Acetaldehyde (R01066, EC 4.1.2.4). Catalysed by deoxyribose-phosphate aldolase: Shewmr7_1102.
  2-Deoxy-D-ribose 5-phosphate <=> Deoxyribose. 2-Deoxy-D-ribose 5-phosphate + ADP <=> Deoxyribose + ATP (R02750, EC 2.7.1.15). Catalysed by ribokinase: Shewmr7_0646.
  3-Oxoacyl-[acyl-carrier protein] <=> (3R)-3-Hydroxyacyl-[acyl-carrier protein]. (3R)-3-Hydroxyacyl-[acyl-carrier protein] + NADP+ <=> 3-Oxoacyl-[acyl-carrier protein] + NADPH + H+ (R02767, EC 1.1.1.100). Catalysed by 3-oxoacyl-[acyl-carrier protein] reductase: Shewmr7_2466, Shewmr7_2658, Shewmr7_3690.
  (3R)-3-Hydroxyacyl-[acyl-carrier protein] <=> trans-2,3-Dehydroacyl-[acyl-carrier protein]. (3R)-3-Hydroxyacyl-[acyl-carrier protein] <=> trans-2,3-Dehydroacyl-[acyl-carrier protein] + H2O (R10208, EC 4.2.1.59). Catalysed by 3-hydroxyacyl-[acyl-carrier protein] dehydratase / trans-2-decenoyl-[acyl-carrier protein] isomerase: Shewmr7_1612; 3-hydroxyacyl-[acyl-carrier-protein] dehydratase: Shewmr7_2697.
  UDP-N-acetylmuramoyl-L-alanine <=> UDP-N-acetylmuramoyl-L-alanyl-D-glutamate. ATP + UDP-N-acetylmuramoyl-L-alanine + D-Glutamate <=> ADP + Orthophosphate + UDP-N-acetylmuramoyl-L-alanyl-D-glutamate (R02783, EC 6.3.2.9). Catalysed by UDP-N-acetylmuramoylalanine--D-glutamate ligase: Shewmr7_0384.
  UDP-N-acetylmuramoyl-L-alanyl-gamma-D-glutamyl-L-lysine <=> UDPMurNAc(oyl-L-Ala-D-gamma-Glu-L-Lys-D-Ala-D-Ala). ATP + UDP-N-acetylmuramoyl-L-alanyl-gamma-D-glutamyl-L-lysine + D-Alanyl-D-alanine <=> ADP + Orthophosphate + UDPMurNAc(oyl-L-Ala-D-gamma-Glu-L-Lys-D-Ala-D-Ala) (R04573, EC 6.3.2.10). Catalysed by UDP-N-acetylmuramoyl-tripeptide--D-alanyl-D-alanine ligase: Shewmr7_0382.
  UDPMurNAc(oyl-L-Ala-D-gamma-Glu-L-Lys-D-Ala-D-Ala) <=> MurAc(oyl-L-Ala-D-gamma-Glu-L-Lys-D-Ala-D-Ala)-diphospho-undecaprenol. UDPMurNAc(oyl-L-Ala-D-gamma-Glu-L-Lys-D-Ala-D-Ala) + di-trans,poly-cis-Undecaprenyl phosphate <=> UMP + MurAc(oyl-L-Ala-D-gamma-Glu-L-Lys-D-Ala-D-Ala)-diphospho-undecaprenol (R05629, EC 2.7.8.13). Catalysed by phospho-N-acetylmuramoyl-pentapeptide-transferase: Shewmr7_0383.
  MurAc(oyl-L-Ala-D-gamma-Glu-L-Lys-D-Ala-D-Ala)-diphospho-undecaprenol <=> Undecaprenyl-diphospho-N-acetylmuramoyl-(N-acetylglucosamine)-L-alanyl-gamma-D-glutamyl-L-lysyl-D-alanyl-D-alanine. MurAc(oyl-L-Ala-D-gamma-Glu-L-Lys-D-Ala-D-Ala)-diphospho-undecaprenol + UDP-N-acetyl-alpha-D-glucosamine <=> Undecaprenyl-diphospho-N-acetylmuramoyl-(N-acetylglucosamine)-L-alanyl-gamma-D-glutamyl-L-lysyl-D-alanyl-D-alanine + UDP (R05662, EC 2.4.1.227). Catalysed by UDP-N-acetylglucosamine--N-acetylmuramyl-(pentapeptide) pyrophosphoryl-undecaprenol N-acetylglucosamine transferase: Shewmr7_0386.
  XTP <=> Xanthosine 5'-phosphate. XTP + H2O <=> Xanthosine 5'-phosphate + Diphosphate (R02720, EC 3.6.1.66). Catalysed by XTP/dITP diphosphohydrolase: Shewmr7_1259.
  Pantetheine <=> Pantetheine 4'-phosphate. ATP + Pantetheine <=> ADP + Pantetheine 4'-phosphate (R02971, EC 2.7.1.33). Catalysed by type I pantothenate kinase: Shewmr7_0178.
  Leukotriene B4 <=> Leukotriene A4. Leukotriene A4 + H2O <=> Leukotriene B4 (R03057, EC 3.3.2.6). Catalysed by leukotriene-A4 hydrolase: Shewmr7_2339, Shewmr7_2774.
  UDP-N-acetylmuramoyl-L-alanine <=> UDP-N-acetylmuramate. ATP + UDP-N-acetylmuramate + L-Alanine <=> ADP + Orthophosphate + UDP-N-acetylmuramoyl-L-alanine (R03193, EC 6.3.2.8). Catalysed by UDP-N-acetylmuramate--alanine ligase: Shewmr7_0387.
  O-Acetyl-L-homoserine <=> L-Cystathionine. O-Acetyl-L-homoserine + L-Cysteine <=> L-Cystathionine + Acetate (R03217, EC 2.5.1.48). Catalysed by cystathionine gamma-synthase: Shewmr7_0512.
  2-Carboxy-2,5-dihydro-5-oxofuran-2-acetate <=> 2-Oxo-2,3-dihydrofuran-5-acetate. 2-Carboxy-2,5-dihydro-5-oxofuran-2-acetate <=> 2-Oxo-2,3-dihydrofuran-5-acetate + CO2 (R03470, EC 4.1.1.44). Catalysed by 4-carboxymuconolactone decarboxylase: Shewmr7_0571.
  2',3'-Cyclic AMP <=> 3'-AMP. 2',3'-Cyclic AMP + H2O <=> 3'-AMP (R03537, EC 3.1.4.16). Catalysed by 2',3'-cyclic-nucleotide 2'-phosphodiesterase / 3'-nucleotidase: Shewmr7_1591.
  3'-AMP <=> Adenosine. 3'-AMP + H2O <=> Adenosine + Orthophosphate (R01562, EC 3.1.3.6). Catalysed by 2',3'-cyclic-nucleotide 2'-phosphodiesterase / 3'-nucleotidase: Shewmr7_1591; 5'/3'-nucleotidase: Shewmr7_1191.
  2',3'-Cyclic UMP <=> 3'-UMP. 2',3'-Cyclic UMP + H2O <=> 3'-UMP (R03538, EC 3.1.4.16). Catalysed by 2',3'-cyclic-nucleotide 2'-phosphodiesterase / 3'-nucleotidase: Shewmr7_1591.
  3'-UMP <=> Uridine. 3'-UMP + H2O <=> Uridine + Orthophosphate (R01877, EC 3.1.3.6). Catalysed by 2',3'-cyclic-nucleotide 2'-phosphodiesterase / 3'-nucleotidase: Shewmr7_1591; 5'/3'-nucleotidase: Shewmr7_1191.
  Carbamate <=> Carbamoyl phosphate. ATP + Carbamate <=> ADP + Carbamoyl phosphate (R01395, EC 6.3.5.5). Catalysed by carbamoyl-phosphate synthase large subunit: Shewmr7_1004; carbamoyl-phosphate synthase small subunit: Shewmr7_1003.
  L-Selenocysteine <=> L-Alanine + Hydrogen selenide. L-Selenocysteine + Reduced acceptor <=> Hydrogen selenide + L-Alanine + Acceptor (R03599, EC 4.4.1.16). Catalysed by cysteine desulfurase / selenocysteine lyase: Shewmr7_0836.
  Hydrogen selenide <=> Selenophosphoric acid. ATP + Hydrogen selenide + H2O <=> AMP + Selenophosphoric acid + Orthophosphate (R03595, EC 2.7.9.3). Catalysed by selenide, water dikinase: Shewmr7_0170.
  Selenophosphoric acid <=> L-Selenocysteinyl-tRNA(Sec). L-Seryl-tRNA(Sec) + Selenophosphoric acid <=> L-Selenocysteinyl-tRNA(Sec) + Orthophosphate (R08219, EC 2.9.1.1). Catalysed by L-seryl-tRNA(Ser) seleniumtransferase: Shewmr7_0101.
  Linoleate <=> Phosphatidylcholine. Phosphatidylcholine + H2O <=> 1-Acyl-sn-glycero-3-phosphocholine + Linoleate (R07064, EC 3.1.1.4). Catalysed by phospholipase A1/A2: Shewmr7_0898.
  Glutaminyl-tRNA <=> L-Glutamine. ATP + L-Glutamine + tRNA(Gln) <=> AMP + Diphosphate + Glutaminyl-tRNA (R03652, EC 6.1.1.18). Catalysed by glutaminyl-tRNA synthetase: Shewmr7_2571.
  Phylloquinone <=> Phylloquinol. Phylloquinone + NADH + H+ <=> Phylloquinol + NAD+ (R03816, EC 1.6.5.2). Catalysed by NAD(P)H dehydrogenase (quinone): Shewmr7_0083.
  2',3'-Cyclic CMP <=> 3'-CMP. 2',3'-Cyclic CMP + H2O <=> 3'-CMP (R03929, EC 3.1.4.16). Catalysed by 2',3'-cyclic-nucleotide 2'-phosphodiesterase / 3'-nucleotidase: Shewmr7_1591.
  3'-CMP <=> Cytidine. 3'-CMP + H2O <=> Cytidine + Orthophosphate (R02370, EC 3.1.3.6). Catalysed by 2',3'-cyclic-nucleotide 2'-phosphodiesterase / 3'-nucleotidase: Shewmr7_1591; 5'/3'-nucleotidase: Shewmr7_1191.
  3-Hydroxyisovaleryl-CoA <=> 3-Methylcrotonyl-CoA. 3-Hydroxyisovaleryl-CoA <=> 3-Methylcrotonyl-CoA + H2O (R04137, EC 4.2.1.17). Catalysed by 3-hydroxyacyl-CoA dehydrogenase / enoyl-CoA hydratase / 3-hydroxybutyryl-CoA epimerase: Shewmr7_1473; 3-hydroxyacyl-CoA dehydrogenase / enoyl-CoA hydratase / 3-hydroxybutyryl-CoA epimerase / enoyl-CoA isomerase: Shewmr7_0016.
  Globoside <=> alpha-D-Galactosyl-(1->4)-beta-D-galactosyl-(1->4)-beta-D-glucosyl-(1<->1)-ceramide. alpha-D-Galactosyl-(1->4)-beta-D-galactosyl-(1->4)-beta-D-glucosyl-(1<->1)-ceramide + N-Acetyl-D-galactosamine <=> Globoside + H2O (R04184, EC 3.2.1.52). Catalysed by hexosaminidase: Shewmr7_3018.
  (2S,3S)-3-Hydroxy-2-methylbutanoyl-CoA <=> 2-Methylacetoacetyl-CoA. (2S,3S)-3-Hydroxy-2-methylbutanoyl-CoA + NAD+ <=> 2-Methylacetoacetyl-CoA + NADH + H+ (R04203, EC 1.1.1.35). Catalysed by 3-hydroxyacyl-CoA dehydrogenase / enoyl-CoA hydratase / 3-hydroxybutyryl-CoA epimerase: Shewmr7_1473; 3-hydroxyacyl-CoA dehydrogenase / enoyl-CoA hydratase / 3-hydroxybutyryl-CoA epimerase / enoyl-CoA isomerase: Shewmr7_0016.
  (2S,3S)-3-Hydroxy-2-methylbutanoyl-CoA <=> 2-Methylbut-2-enoyl-CoA. (2S,3S)-3-Hydroxy-2-methylbutanoyl-CoA <=> 2-Methylbut-2-enoyl-CoA + H2O (R04204, EC 4.2.1.17). Catalysed by 3-hydroxyacyl-CoA dehydrogenase / enoyl-CoA hydratase / 3-hydroxybutyryl-CoA epimerase: Shewmr7_1473; 3-hydroxyacyl-CoA dehydrogenase / enoyl-CoA hydratase / 3-hydroxybutyryl-CoA epimerase / enoyl-CoA isomerase: Shewmr7_0016.
  N-Acetyl-D-galactosaminyl-(N-acetylneuraminyl)-D-galactosyl-D-glucosylceramide <=> GM3. N-Acetyl-D-galactosaminyl-(N-acetylneuraminyl)-D-galactosyl-D-glucosylceramide + H2O <=> GM3 + N-Acetyl-D-galactosamine (R04586, EC 3.2.1.52). Catalysed by hexosaminidase: Shewmr7_3018.
  L-Selenocysteine <=> L-Selenocystathionine. O-Phosphorylhomoserine + L-Selenocysteine <=> L-Selenocystathionine + Orthophosphate (R04944, EC 2.5.1.48). Catalysed by cystathionine gamma-synthase: Shewmr7_0512.
  L-Selenocystathionine <=> Selenohomocysteine. L-Selenocystathionine + H2O <=> Selenohomocysteine + Ammonia + Pyruvate (R04941, EC 4.4.1.13). Catalysed by cysteine-S-conjugate beta-lyase: Shewmr7_2281.
  Selenohomocysteine <=> L-Selenomethionine. Selenohomocysteine + 5-Methyltetrahydropteroyltri-L-glutamate <=> L-Selenomethionine + Tetrahydropteroyltri-L-glutamate (R09365, EC 2.1.1.13, 2.1.1.14). Catalysed by 5-methyltetrahydrofolate--homocysteine methyltransferase: Shewmr7_3184; 5-methyltetrahydropteroyltriglutamate--homocysteine methyltransferase: Shewmr7_0654.
  L-Selenomethionine <=> Methaneselenol. L-Selenomethionine + H2O <=> Methaneselenol + Ammonia + 2-Oxobutanoate (R04770, EC 4.4.1.11). Catalysed by methionine-gamma-lyase: Shewmr7_2545.
  L-Selenomethionine <=> Selenomethionyl-tRNA(Met). ATP + L-Selenomethionine + tRNA(Met) <=> AMP + Diphosphate + Selenomethionyl-tRNA(Met) (R04773, EC 6.1.1.10). Catalysed by methionyl-tRNA synthetase: Shewmr7_1730.
  L-Selenocysteine <=> L-Selenocystathionine. O-Succinyl-L-homoserine + L-Selenocysteine <=> L-Selenocystathionine + Succinate (R04946, EC 2.5.1.48). Catalysed by cystathionine gamma-synthase: Shewmr7_0512.
  GA2 <=> Lactosylceramide. GA2 + H2O <=> Lactosylceramide + N-Acetyl-D-galactosamine (R03492, EC 3.2.1.52). Catalysed by hexosaminidase: Shewmr7_3018.
  2',3'-Cyclic GMP <=> Guanosine 3'-phosphate. 2',3'-Cyclic GMP + H2O <=> Guanosine 3'-phosphate (R05135, EC 3.1.4.16). Catalysed by 2',3'-cyclic-nucleotide 2'-phosphodiesterase / 3'-nucleotidase: Shewmr7_1591.
  Guanosine 3'-phosphate <=> Guanosine. Guanosine 3'-phosphate + H2O <=> Guanosine + Orthophosphate (R02148, EC 3.1.3.6). Catalysed by 2',3'-cyclic-nucleotide 2'-phosphodiesterase / 3'-nucleotidase: Shewmr7_1591; 5'/3'-nucleotidase: Shewmr7_1191.
  trans-3-Chloroallyl aldehyde <=> trans-3-Chloro-2-propene-1-ol. trans-3-Chloro-2-propene-1-ol + NAD+ <=> trans-3-Chloroallyl aldehyde + NADH + H+ (R05233, EC 1.1.1.1). Catalysed by S-(hydroxymethyl)glutathione dehydrogenase / alcohol dehydrogenase: Shewmr7_2191; acetaldehyde dehydrogenase / alcohol dehydrogenase: Shewmr7_1758; alcohol dehydrogenase: Shewmr7_2840.
  cis-3-Chloroallyl aldehyde <=> cis-3-Chloro-2-propene-1-ol. cis-3-Chloro-2-propene-1-ol + NAD+ <=> cis-3-Chloroallyl aldehyde + NADH + H+ (R05234, EC 1.1.1.1). Catalysed by S-(hydroxymethyl)glutathione dehydrogenase / alcohol dehydrogenase: Shewmr7_2191; acetaldehyde dehydrogenase / alcohol dehydrogenase: Shewmr7_1758; alcohol dehydrogenase: Shewmr7_2840.
  cis-2-Chloro-4-carboxymethylenebut-2-en-1,4-olide <=> 2-Chloromaleylacetate. cis-2-Chloro-4-carboxymethylenebut-2-en-1,4-olide + H2O <=> 2-Chloromaleylacetate (R05511, EC 3.1.1.45). Catalysed by carboxymethylenebutenolidase: Shewmr7_3190, Shewmr7_3217.
  Reduced riboflavin <=> Riboflavin. Reduced riboflavin + NADP+ <=> Riboflavin + NADPH + H+ (R05707, EC 1.5.1.41). Catalysed by NAD(P)H-flavin reductase: Shewmr7_3526.
  L-Allothreonine <=> Glycine. L-Allothreonine <=> Glycine + Acetaldehyde (R06171, EC 4.1.2.48). Catalysed by threonine aldolase: Shewmr7_1278.
  1-(1-Alkenyl)-sn-glycero-3-phosphoethanolamine <=> O-1-Alk-1-enyl-2-acyl-sn-glycero-3-phosphoethanolamine. O-1-Alk-1-enyl-2-acyl-sn-glycero-3-phosphoethanolamine + H2O <=> 1-(1-Alkenyl)-sn-glycero-3-phosphoethanolamine + Carboxylate (R07379, EC 3.1.1.4). Catalysed by phospholipase A1/A2: Shewmr7_0898.
  4-Fluoromuconolactone <=> 2-Maleylacetate. 4-Fluoromuconolactone + H2O <=> 2-Maleylacetate + Hydrofluoric acid (R08121, EC 3.1.1.45). Catalysed by carboxymethylenebutenolidase: Shewmr7_3190, Shewmr7_3217.
  Reduced riboflavin <=> Riboflavin. Reduced riboflavin + NAD+ <=> Riboflavin + NADH + H+ (R09750, EC 1.5.1.41). Catalysed by NAD(P)H-flavin reductase: Shewmr7_3526.
  (S)-2-Aminobutanoate <=> 2-Oxobutanoate. (S)-2-Aminobutanoate + 2-Oxoglutarate <=> 2-Oxobutanoate + L-Glutamate (R10991, EC 2.6.1.42). Catalysed by branched-chain amino acid aminotransferase: Shewmr7_0310.
  (S)-2-Aminobutanoate <=> gamma-L-Glutamyl-L-2-aminobutyrate. ATP + L-Glutamate + (S)-2-Aminobutanoate <=> ADP + Orthophosphate + gamma-L-Glutamyl-L-2-aminobutyrate (R10993, EC 6.3.2.2). Catalysed by glutamate---cysteine ligase: Shewmr7_3062.
  gamma-L-Glutamyl-L-2-aminobutyrate <=> Ophthalmate. ATP + gamma-L-Glutamyl-L-2-aminobutyrate + Glycine <=> ADP + Orthophosphate + Ophthalmate (R10994, EC 6.3.2.3). Catalysed by glutathione synthase: Shewmr7_3333.
  H. pylori KDO2-lipid IVA <=> Stearoyl-KDO2-lipid IVA. Octadecanoyl-[acyl-carrier protein] + H. pylori KDO2-lipid IVA <=> Stearoyl-KDO2-lipid IVA + Acyl-carrier protein (R12193, EC 2.3.1.-). Catalysed by Kdo2-lipid IVA lauroyltransferase/acyltransferase: Shewmr7_0885.
  Acyl-[acyl-carrier protein] <=> Acyl phosphate. Acyl-[acyl-carrier protein] + Orthophosphate <=> Acyl phosphate + Acyl-carrier protein (R12240, EC 2.3.1.274). Catalysed by phosphate acyltransferase: Shewmr7_2469.
  Acyl-[acyl-carrier protein] + Malonyl-[acyl-carrier protein] <=> 3-Oxoacyl-[acyl-carrier protein] + CO2 + Acyl-carrier protein (R02768, EC 2.3.1.179, 2.3.1.41). Catalysed by 3-oxoacyl-[acyl-carrier-protein] synthase I: Shewmr7_1487, Shewmr7_3688; 3-oxoacyl-[acyl-carrier-protein] synthase II: Shewmr7_2464, Shewmr7_3691.

[Other genes on the map]
  Shewmr7_1969: cytochrome c oxidase, cbb3-type, subunit I [K00404; EC 7.1.1.9]
  Shewmr7_1968: cytochrome c oxidase, cbb3-type, subunit II [K00405]
  Shewmr7_1966: cytochrome c oxidase, cbb3-type, subunit III [K00406]
  Shewmr7_1967: Cbb3-type cytochrome oxidase component [K00407]
  Shewmr7_3428: ubiquinol-cytochrome c reductase, iron-sulfur subunit [K00411; EC 7.1.1.8]
  Shewmr7_3427: Cytochrome b/b6, N-terminal domain protein [K00412]
  Shewmr7_3426: cytochrome c1 [K00413]
  Shewmr7_1312: cyd operon protein YbgT [K00424; EC 7.1.1.7]
  Shewmr7_0171: Delta-9 acyl-phospholipid desaturase [K00507; EC 1.14.19.1]
  Shewmr7_4023: ATP synthase F0, A subunit [K02108]
  Shewmr7_4021: ATP synthase F0, B subunit [K02109]
  Shewmr7_4022: ATP synthase F0, C subunit [K02110]
  Shewmr7_4019: ATP synthase F1, alpha subunit [K02111; EC 7.1.2.2, 7.2.2.1]
  Shewmr7_4017: ATP synthase F1, beta subunit [K02112; EC 7.1.2.2, 7.2.2.1]
  Shewmr7_4020: ATP synthase F1, delta subunit [K02113]
  Shewmr7_4016: ATP synthase F1, epsilon subunit [K02114]
  Shewmr7_4018: ATP synthase F1, gamma subunit [K02115]
  Shewmr7_3866: cytochrome c oxidase assembly protein CtaG/Cox11 [K02258]
  Shewmr7_3865: Cytochrome-c oxidase [K02274; EC 7.1.1.9]
  Shewmr7_3864: cytochrome c oxidase, subunit II [K02275; EC 7.1.1.9]
  Shewmr7_3867: cytochrome c oxidase, subunit III [K02276; EC 7.1.1.9]
  Shewmr7_3916: cytochrome c oxidase, subunit III [K02299]
  Shewmr7_3917: cytochrome C oxidase subunit IV [K02300]
  Shewmr7_1117: trimethylamine-N-oxide reductase c-type cytochrome TorC [K03532]
  Shewmr7_1115: cytoplasmic chaperone TorD family protein [K03533]
  Shewmr7_0380: peptidoglycan synthetase FtsI [K03587; EC 3.4.16.4]
  Shewmr7_0895: monofunctional biosynthetic peptidoglycan transglycosylase [K03814; EC 2.4.99.28]
  Shewmr7_3026: NADH dehydrogenase [K03885; EC 1.6.5.9]
  Shewmr7_3406: penicillin-binding protein 1B [K05365; EC 2.4.99.28, 3.4.16.4]
  Shewmr7_0241: penicillin-binding protein, 1A family [K05366; EC 2.4.99.28, 3.4.16.4]
  Shewmr7_1056: peptidoglycan glycosyltransferase [K05515; EC 3.4.16.4]
  Shewmr7_1052: penicillin-binding protein 6. Serine peptidase. MEROPS family S11 [K07258; EC 3.4.16.4]
  Shewmr7_2044: D-alanyl-D-alanine carboxypeptidase/D-alanyl-D-alanine-endopeptidase [K07259; EC 3.4.16.4, 3.4.21.-]

[Modules complete in this genome]
  Valine/isoleucine biosynthesis, pyruvate => valine / 2-oxobutanoate => isoleucine (M00019)
  Serine biosynthesis, glycerate-3P => serine (M00020)
  Cysteine biosynthesis, serine => cysteine (M00021)
  Shikimate pathway, phosphoenolpyruvate + erythrose-4P => chorismate (M00022)
  Tryptophan biosynthesis, chorismate => tryptophan (M00023)
  Phenylalanine biosynthesis, chorismate => phenylpyruvate => phenylalanine (M00024)
  Tyrosine biosynthesis, chorismate => HPP => tyrosine (M00025)
  Riboflavin biosynthesis, plants and bacteria, GTP => riboflavin/FMN/FAD (M00125)
  Tetrahydrofolate biosynthesis, GTP => THF (M00126)
  Histidine biosynthesis, PRPP => histidine (M00026)
  Thiamine biosynthesis, prokaryotes, AIR (+ DXP/tyrosine) => TMP/TPP (M00127)
  De novo purine biosynthesis, PRPP + glutamine => IMP (M00048)
  Adenine ribonucleotide biosynthesis, IMP => ADP,ATP (M00049)
  Guanine ribonucleotide biosynthesis, IMP => GDP,GTP (M00050)
  Pyrimidine ribonucleotide biosynthesis, UMP => UDP/UTP,CDP/CTP (M00052)
  Cytochrome c oxidase, cbb3-type (M00156)
  Deoxyribonucleotide biosynthesis, ADP/GDP/CDP/UDP => dATP/dGTP/dCTP/dUTP (M00053)
  Leucine degradation, leucine => acetoacetate + acetyl-CoA (M00036)
  beta-Oxidation, acyl-CoA synthesis (M00086)
  KDO2-lipid A biosynthesis, Raetz pathway, LpxL-LpxM type (M00060)
  CMP-KDO biosynthesis, ribulose-5P => CMP-KDO (M00063)
  C1-unit interconversion, prokaryotes (M00140)
  Cytochrome bd ubiquinol oxidase (M00153)
  Tyrosine degradation, tyrosine => homogentisate (M00044)
  Histidine degradation, histidine => N-formiminoglutamate => glutamate (M00045)
  Succinate dehydrogenase, prokaryotes (M00149)
  Citrate cycle, first carbon oxidation, oxaloacetate => 2-oxoglutarate (M00010)
  Citrate cycle, second carbon oxidation, 2-oxoglutarate => oxaloacetate (M00011)
  Glyoxylate cycle (M00012)
  Glycolysis, core module involving three-carbon compounds (M00002)
  Gluconeogenesis, oxaloacetate => fructose-6P (M00003)
  Pentose phosphate pathway (Pentose phosphate cycle) (M00004)
  PRPP biosynthesis, ribose-5P => PRPP (M00005)
  Pentose phosphate pathway, oxidative phase, glucose-6P => ribulose-5P (M00006)
  NAD biosynthesis, aspartate => quinolinate => NAD (M00115)
  Menaquinone biosynthesis, chorismate (+ polyprenyl-PP) => menaquinol (M00116)
  Ubiquinone biosynthesis, prokaryotes, chorismate (+ polyprenyl-PP) => ubiquinol (M00117)
  Glutathione biosynthesis, glutamate => glutathione (M00118)
  Pentose phosphate pathway, non-oxidative phase, fructose-6P => ribose-5P (M00007)
  Entner-Doudoroff pathway, glucose-6P => glyceraldehyde-3P + pyruvate (M00008)
  Citrate cycle (TCA cycle, Krebs cycle) (M00009)
  Proline biosynthesis, glutamate => proline (M00015)
  Lysine biosynthesis, succinyl-DAP pathway, aspartate => lysine (M00016)
  Methionine biosynthesis, aspartate => homoserine => methionine (M00017)
  Threonine biosynthesis, aspartate => homoserine => threonine (M00018)
  Coenzyme A biosynthesis, pantothenate => CoA (M00120)
  Heme biosynthesis, plants and bacteria, glutamate => heme (M00121)
  Cobalamin biosynthesis, cobyrinate a,c-diamide => cobalamin (M00122)
  Biotin biosynthesis, pimeloyl-ACP/CoA => biotin (M00123)
  Pyridoxal phosphate biosynthesis, erythrose-4P => pyridoxal-P (M00124)
  Assimilatory sulfate reduction, sulfate => H2S (M00176)
  Cytochrome bc1 complex respiratory unit (M00151)
  Cytochrome c oxidase, prokaryotes (M00155)
  Glycine cleavage system (M00621)
  Cytochrome o ubiquinol oxidase (M00417)
  Isoleucine biosynthesis, threonine => 2-oxobutanoate => isoleucine (M00570)
  F-type ATPase, prokaryotes and chloroplasts (M00157)
  Phosphate acetyltransferase-acetate kinase pathway, acetyl-CoA => acetate (M00579)
  Leucine biosynthesis, 2-oxoisovalerate => 2-oxoisocaproate (M00432)
  Fatty acid biosynthesis, elongation (M00083)
  CAM (Crassulacean acid metabolism), dark (M00168)
  Pyruvate oxidation, pyruvate => acetyl-CoA (M00307)
  beta-Oxidation (M00087)
  Phosphatidylethanolamine (PE) biosynthesis, PA => PS => PE (M00093)
  Arginine biosynthesis, ornithine => arginine (M00844)
  dTDP-L-Rha biosynthesis, Glc-1P => dTDP-L-Rha (M00793)
  Glycogen biosynthesis, glucose-1P => glycogen/starch (M00854)
  Lipoic acid biosynthesis, plants and bacteria, octanoyl-ACP => dihydrolipoyl-E2/H (M00881)
  Molybdenum cofactor biosynthesis, GTP => molybdenum cofactor (M00880)
  Pyrimidine deoxyribonucleotide biosynthesis, UDP => dTTP (M00938)
  Proline degradation, proline => glutamate (M00970)
  UDP-GlcNAc biosynthesis, prokaryotes, Fru-6P => UDP-GlcNAc (M00909)
  UDP-MurNAc biosynthesis, Fru-6P => UDP-MurNAc (M00995)
  UDP-GlcA/GalA biosynthesis, UDP-Glc => UDP-GlcA => UDP-GalA (M00999)
  UDP-MurNAc biosynthesis, anhMurNAc => UDP-MurNAc (M00996)
  Methylcitrate cycle (M00982)

[Related pathways]
  Glycolysis / Gluconeogenesis; Citrate cycle (TCA cycle); Pentose phosphate pathway; Pentose and glucuronate interconversions; Fructose and mannose metabolism; Galactose metabolism; Ascorbate and aldarate metabolism; Fatty acid biosynthesis; Fatty acid degradation; Ubiquinone and other terpenoid-quinone biosynthesis; Oxidative phosphorylation; Arginine biosynthesis; Purine metabolism; Pyrimidine metabolism; Alanine, aspartate and glutamate metabolism; Glycine, serine and threonine metabolism; Monobactam biosynthesis; Cysteine and methionine metabolism; Valine, leucine and isoleucine degradation; Valine, leucine and isoleucine biosynthesis; Lysine biosynthesis; Lysine degradation; Arginine and proline metabolism; Carbapenem biosynthesis; Histidine metabolism; Tyrosine metabolism; Phenylalanine metabolism; Chlorocyclohexane and chlorobenzene degradation; Benzoate degradation; Fluorobenzoate degradation; Tryptophan metabolism; Phenylalanine, tyrosine and tryptophan biosynthesis; Novobiocin biosynthesis; beta-Alanine metabolism; Taurine and hypotaurine metabolism; Selenocompound metabolism; Cyanoamino acid metabolism; D-Amino acid metabolism; Glutathione metabolism; Starch and sucrose metabolism; Other glycan degradation; Amino sugar and nucleotide sugar metabolism; Streptomycin biosynthesis; Polyketide sugar unit biosynthesis; Acarbose and validamycin biosynthesis; Lipopolysaccharide biosynthesis; O-Antigen nucleotide sugar biosynthesis; O-Antigen repeat unit biosynthesis; Exopolysaccharide biosynthesis; Peptidoglycan biosynthesis; Teichoic acid biosynthesis; Glycerolipid metabolism; Inositol phosphate metabolism; Glycerophospholipid metabolism; Ether lipid metabolism; Arachidonic acid metabolism; alpha-Linolenic acid metabolism; Sphingolipid metabolism; Pyruvate metabolism; Toluene degradation; Chloroalkane and chloroalkene degradation; Naphthalene degradation; Aminobenzoate degradation; Glyoxylate and dicarboxylate metabolism; Nitrotoluene degradation; Propanoate metabolism; Styrene degradation; Butanoate metabolism; C5-Branched dibasic acid metabolism; One carbon pool by folate; Methane metabolism; Carbon fixation by Calvin cycle; Other carbon fixation pathways; Thiamine metabolism; Riboflavin metabolism; Vitamin B6 metabolism; Nicotinate and nicotinamide metabolism; Pantothenate and CoA biosynthesis; Biotin metabolism; Lipoic acid metabolism; Folate biosynthesis; Porphyrin metabolism; Terpenoid backbone biosynthesis; Limonene degradation; Pinene, camphor and geraniol degradation; Nitrogen metabolism; Sulfur metabolism; Caprolactam degradation; Biosynthesis of various plant secondary metabolites; Biosynthesis of unsaturated fatty acids
